One subsystem of AGORA2 Lactococcus garvieae LG9, a genome-scale metabolic model of Lactococcus garvieae LG9, version 2.01: 4 reactions and 7 genes.
Reactions are grouped by the subsystem they have in other AGORA2 strains.

- NAD+ + All-trans-Retinol <=> H+ + NADH + All-trans-Retinal in the cytoplasm. Retinol Dehydrogenase (All-Trans) (EC 1.1.1.1, 1.1.1.105), encoded by KS5_RS0103865 or WP_035000444.1 or KS5_RS0101820 or WP_003133786.1.
- All-trans-Retinol <=> 11-cis-retinol in the cytoplasm. Retinol Isomerase (11-Cis) (EC 5.2.1.7), encoded by WP_019336178.1.
- Palmitoyl-CoA (n-C16:0CoA) + 11-cis-retinol <=> 11-Cis-Retinyl-Palmitate + CoA in the cytoplasm. Long-Chain-Alcohol O-Fatty-Acyltransferase (EC 2.3.1.75, 2.3.1.76, 2.3.1.135), encoded by pta or KS5_RS0105975.
- Acyl coenzyme A + All-trans-Retinol <=> Retinyl Ester + CoA + H+ in the cytoplasm. Acyl-CoA:retinol O-acyltransferase, encoded by pta or KS5_RS0105975.

Genes: pta, KS5_RS0105975, KS5_RS0103865, WP_035000444.1, KS5_RS0101820, WP_003133786.1, WP_019336178.1

Subsystem: Vitamin A metabolism